Medicago_truncatula_SEED_model (dengxiao01/model_contorl): superpathway of fatty acid biosynthesis II (plant)
Organism: Medicago truncatula
12 reactions and 12 genes.
The model file names no subsystems; reactions are grouped by the subsystem or pathway that their identifiers have in BiGG, VMH, KEGG or MetaCyc, so a group may be only a fragment of its pathway.

reaction | equation | compartment | EC | gene rule | PMID
rxn18937_d0: (3R)-3-hydroxypalmitoyl-[acyl-carrier protein] hydro-lyase (hexadec-2-enoyl-[acyl-carrier protein]-forming) | O-(S-3R-hydroxyhexadecanoylpantetheine-4'-phosphoryl)-L-serine residue ⇌ H2O + H+ + (2E)-Hexadecenoyl-[acp] | stroma_0 | 4.2.1.61 | Medtr4g094265.1 or Medtr2g008620.1 | -
rxn08392_d0: trans hexadecenoyl acp reductase d0 | NADH + H+ + (2E)-Hexadecenoyl-[acp] ⇌ NAD + Palmitoyl-ACP | stroma_0 | 1.3.1.9 | Medtr7g053290.1 or Medtr4g074950.1 | -
rxn08436_d0: fatty-acyl-ACP hydrolase | H2O + Palmitoyl-ACP ⇌ Palmitate + ACP | stroma_0 | 3.1.2.14 | Medtr4g112970.1 | -
rxn25647_d0: 3-oxo-palmitoyl-[acyl-carrier protein] synthase | Malonyl-acyl-carrierprotein- + Myristoyl-ACP ⇌ CO2 + 3-oxohexadecanoyl-acp + ACP | stroma_0 | 2.3.1.41 | Medtr8g099715.1 or Medtr8g099695.1 or Medtr1g103020.1 or Medtr4g096690.1 | -
rxn25649_d0: 3-oxo-palmitoyl-[acyl-carrier protein] reductase | NADP + O-(S-3R-hydroxyhexadecanoylpantetheine-4'-phosphoryl)-L-serine residue ⇌ NADPH + H+ + 3-oxohexadecanoyl-acp | stroma_0 | 1.1.1.100 | Medtr3g085740.1 | -
rxn25716_d0: 3-oxo-stearoyl-[acyl-carrier protein] synthase | 2 H+ + Malonyl-CoA + Palmitoyl-ACP ⇌ CoA + CO2 + 3-Oxostearoyl-[acp] | stroma_0 | 2.3.1.41 | (Medtr8g099715.1 or Medtr8g099695.1 or Medtr1g103020.1 or Medtr4g096690.1) or (Medtr4g124880.1 or Medtr2g043530.1) | -
rxn19686_d0: beta hydroxydecanoyl thioester dehydrase d0 | (R)-3-Hydroxydecanoyl-[acyl-carrier protein] ⇌ H2O + O-(S-2E-decenoylpantetheine-4'-phosphoryl)-L-serine residue | stroma_0 | 4.2.1.60 | Medtr4g094265.1 or Medtr2g008620.1 | -
rxn25747_d0: trans-delta2-decenoyl-[acp]-reductase | NAD + Decanoyl-ACP ⇌ NADH + H+ + O-(S-2E-decenoylpantetheine-4'-phosphoryl)-L-serine residue | stroma_0 | 1.3.1.9 | Medtr7g053290.1 or Medtr4g074950.1 | -
rxn25637_d0: acetoacetyl-[acyl-carrier protein] reductase | NADPH + H+ + Acetoacetyl-ACP ⇌ NADP + Beta-3-hydroxybutyryl-ACPs | stroma_0 | 1.1.1.100 | Medtr3g085740.1 | -
rxn25641_d0: 3-oxo-octanoyl-[acyl-carrier protein] reductase | NADP + 3-Hydroxy-octanoyl-ACPs ⇌ NADPH + H+ + 3-oxooctanoyl-acp | stroma_0 | 1.1.1.100 | Medtr3g085740.1 | -
rxn25743_d0: crotonyl-[acp] reductase | NADH + H+ + Crotonyl-ACPs ⇌ NAD + Butyryl-ACP | stroma_0 | 1.3.1.9 | Medtr7g053290.1 or Medtr4g074950.1 | -
rxn25750_d0: trans tetradec 2 enoyl acp reductase d0 | NAD + Myristoyl-ACP ⇌ NADH + 2 H+ + (2E)-Tetradecenoyl-[acp] | stroma_0 | 1.3.1.9 | Medtr7g053290.1 or Medtr4g074950.1 | -